Zeatin biosynthesis in Streptomyces sp. SirexAA-E
Subsystem of Path2Models BMID000000141675, a genome-scale metabolic model of Streptomyces sp. SirexAA-E. It holds 1 reaction and 1 gene.
The model assigns no subsystems; reactions are grouped by the KEGG pathway of their KEGG reaction, so a group may be only a fragment of its pathway. Arrows are two-way because the pipeline did not curate directions.

- Dimethylallyl diphosphate + polynucleotide <=> diphosphate(3-) + tRNA containing 6-isopentenyladenosine in the intracellular. delta2-isopentenyl-diphosphate:tRNA isopentenyltransferase (EC 2.5.1.75, 2.5.1.8), encoded by SACTE_4953. KEGG R01122.